# Mycolic acid biosynthesis - Bartonella sp. Raccoon60
KEGG pathway barr00074
Organism: Bartonella sp. Raccoon60 (Prokaryotes > Bacteria > Alphaproteobacteria > Bartonella)
The steps and any description are KEGG's general ones. This genome's genes are matched to them by orthology.
Class: Metabolism > Lipid metabolism

Mycolic acids are alpha-alkyl, beta-hydroxy long-chain fatty acids, which are essential components of the cell walls of mycobacteria and related bacteria such as Nocardia and Rhodococcus. The structures of mycolic acids are composed of a meromycolic chain and an alpha-branch. Functional groups and carbon chain lengths vary depending on the genus, species and strain levels of bacteria. Corynebacteria also synthesize mycolic acids, called corynomycolic acids, which are shorter and less modified than mycobacterial mycolic acids. In mycobacteria, the biosynthetic pathway starts with de novo synthesis and elongation of fatty acids by FAS I and FAS II, respectively. FAS II products undergo further elongation, desaturation and modification to produce meromycolic acids, while carboxylation of very-long-chain acyl-CoA further elongated by FAS I yields carboxyacyl-CoA (alpha-branch). Mycolic beta-ketoester formed by condensation of the activated meromycolic chain and the carboxylated acyl chain, upon reduction, leads to the mature mycolate, TMM (trehalose monomycolate). Mycolyltransferase (Ag85) then catalyzes the transfer of a mycolate from TMM to the cell wall arabinogalactan and to other TMMs to form mAGP and TDM (trehalose dimycolate), respectively.

Reactions
- Malonyl-CoA + Acyl-carrier protein => Malonyl-[acyl-carrier protein]. Malonyl-CoA + Acyl-carrier protein <=> CoA + Malonyl-[acyl-carrier protein] (R01626, EC 2.3.1.39). Catalysed by [acyl-carrier-protein] S-malonyltransferase: Bra60_008100.
- Apo-[acyl-carrier protein] => Acyl-carrier protein. CoA + Apo-[acyl-carrier protein] <=> Adenosine 3',5'-bisphosphate + Acyl-carrier protein (R01625, EC 2.7.8.7). Catalysed by holo-[acyl-carrier protein] synthase: Bra60_008360.

Other genes on the map
- Bra60_008080: acyl carrier protein [K02078]
